Purine metabolism - Halomicrobium sp. ZPS1
KEGG pathway hazp00230
Organism: Halomicrobium sp. ZPS1 (Prokaryotes > Archaea > Methanobacteriota > Halomicrobium)
Derived from the reference map by orthology, which does not show that the pathway is active here.
Only part of this genome's gene assignments is listed here.
Class: Metabolism > Nucleotide metabolism

## De novo purine biosynthesis, PRPP + glutamine => IMP (module M00048, complete in this genome)
1) 5-Phospho-alpha-D-ribose 1-diphosphate + L-Glutamine => 5-Phosphoribosylamine. 5-Phosphoribosylamine + Diphosphate + L-Glutamate <=> L-Glutamine + 5-Phospho-alpha-D-ribose 1-diphosphate + H2O (R01072, EC 2.4.2.14). Catalysed by amidophosphoribosyltransferase: purF (GBQ70_13635).
2) 5-Phosphoribosylamine => 5'-Phosphoribosylglycinamide. ATP + 5-Phosphoribosylamine + Glycine <=> ADP + Orthophosphate + 5'-Phosphoribosylglycinamide (R04144, EC 6.3.4.13). Catalysed by phosphoribosylamine---glycine ligase: purD (GBQ70_14730).
3) 5'-Phosphoribosylglycinamide => 5'-Phosphoribosyl-N-formylglycinamide. 10-Formyltetrahydrofolate + 5'-Phosphoribosylglycinamide <=> Tetrahydrofolate + 5'-Phosphoribosyl-N-formylglycinamide (R04325, EC 2.1.2.2). Catalysed by phosphoribosylglycinamide/phosphoribosylaminoimidazolecarboxamide formyltransferase: purH (GBQ70_03005).
4) 5'-Phosphoribosyl-N-formylglycinamide => 2-(Formamido)-N1-(5'-phosphoribosyl)acetamidine. ATP + 5'-Phosphoribosyl-N-formylglycinamide + L-Glutamine + H2O <=> ADP + Orthophosphate + 2-(Formamido)-N1-(5'-phosphoribosyl)acetamidine + L-Glutamate (R04463, EC 6.3.5.3). Catalysed by phosphoribosylformylglycinamidine synthase subunit PurS: purS (GBQ70_10275); phosphoribosylformylglycinamidine synthase subunit PurQ / glutaminase: purQ (GBQ70_10280); phosphoribosylformylglycinamidine synthase subunit PurL: purL (GBQ70_12960).
5) 2-(Formamido)-N1-(5'-phosphoribosyl)acetamidine => Aminoimidazole ribotide. Reaction R04208.
6) Aminoimidazole ribotide => 5-Carboxyamino-1-(5-phospho-D-ribosyl)imidazole. Reaction R07404.
7) 5-Carboxyamino-1-(5-phospho-D-ribosyl)imidazole <=> 1-(5-Phospho-D-ribosyl)-5-amino-4-imidazolecarboxylate (R07405, EC 5.4.99.18). Catalysed by 5-(carboxyamino)imidazole ribonucleotide mutase: purE (GBQ70_12710).
8) 1-(5-Phospho-D-ribosyl)-5-amino-4-imidazolecarboxylate <=> 1-(5'-Phosphoribosyl)-5-amino-4-(N-succinocarboxamide)-imidazole. ATP + 1-(5-Phospho-D-ribosyl)-5-amino-4-imidazolecarboxylate + L-Aspartate <=> ADP + Orthophosphate + 1-(5'-Phosphoribosyl)-5-amino-4-(N-succinocarboxamide)-imidazole (R04591, EC 6.3.2.6). Catalysed by phosphoribosylaminoimidazole-succinocarboxamide synthase: GBQ70_10250.
9) 1-(5'-Phosphoribosyl)-5-amino-4-(N-succinocarboxamide)-imidazole <=> 1-(5'-Phosphoribosyl)-5-amino-4-imidazolecarboxamide. 1-(5'-Phosphoribosyl)-5-amino-4-(N-succinocarboxamide)-imidazole <=> Fumarate + 1-(5'-Phosphoribosyl)-5-amino-4-imidazolecarboxamide (R04559, EC 4.3.2.2). Catalysed by adenylosuccinate lyase: purB (GBQ70_03020).
10) 1-(5'-Phosphoribosyl)-5-amino-4-imidazolecarboxamide => 1-(5'-Phosphoribosyl)-5-formamido-4-imidazolecarboxamide. 10-Formyltetrahydrofolate + 1-(5'-Phosphoribosyl)-5-amino-4-imidazolecarboxamide <=> Tetrahydrofolate + 1-(5'-Phosphoribosyl)-5-formamido-4-imidazolecarboxamide (R04560, EC 2.1.2.3). Catalysed by phosphoribosylglycinamide/phosphoribosylaminoimidazolecarboxamide formyltransferase: purH.
11) 1-(5'-Phosphoribosyl)-5-formamido-4-imidazolecarboxamide <=> IMP. Reaction R01127.

## Deoxyribonucleotide biosynthesis, ADP/GDP/CDP/UDP => dATP/dGTP/dCTP/dUTP (module M00053, complete in this genome)
1) ADP => dADP. dADP + Thioredoxin disulfide + H2O <=> Thioredoxin + ADP (R02017, EC 1.17.4.1). Catalysed by ribonucleoside-diphosphate reductase alpha chain: GBQ70_11950; ribonucleoside-diphosphate reductase beta chain: GBQ70_15860.
2) dADP <=> dATP. ATP + dADP <=> ADP + dATP (R01137, EC 2.7.4.6). Catalysed by nucleoside-diphosphate kinase: GBQ70_00395.
3) New starting compound: GDP => dGDP. dGDP + Thioredoxin disulfide + H2O <=> GDP + Thioredoxin (R02019, EC 1.17.4.1). Catalysed by ribonucleoside-diphosphate reductase alpha chain: GBQ70_11950; ribonucleoside-diphosphate reductase beta chain: GBQ70_15860.
4) dGDP <=> dGTP. ATP + dGDP <=> ADP + dGTP (R01857, EC 2.7.4.6). Catalysed by nucleoside-diphosphate kinase: GBQ70_00395.
5) New starting compound: CDP => dCDP. dCDP + Thioredoxin disulfide + H2O <=> Thioredoxin + CDP (R02024, EC 1.17.4.1). Catalysed by ribonucleoside-diphosphate reductase alpha chain: GBQ70_11950; ribonucleoside-diphosphate reductase beta chain: GBQ70_15860.
6) dCDP => dCTP. ATP + dCDP <=> ADP + dCTP (R02326, EC 2.7.4.6). Catalysed by nucleoside-diphosphate kinase: GBQ70_00395.
7) New starting compound: UDP => dUDP. dUDP + Thioredoxin disulfide + H2O <=> Thioredoxin + UDP (R02018, EC 1.17.4.1). Catalysed by ribonucleoside-diphosphate reductase alpha chain: GBQ70_11950; ribonucleoside-diphosphate reductase beta chain: GBQ70_15860.
8) dUDP => dUTP. ATP + dUDP <=> ADP + dUTP (R02331, EC 2.7.4.6). Catalysed by nucleoside-diphosphate kinase: GBQ70_00395.

## Adenine ribonucleotide biosynthesis, IMP => ADP,ATP (module M00049, complete in this genome)
1) IMP => N6-(1,2-Dicarboxyethyl)-AMP. Reaction R01135.
2) N6-(1,2-Dicarboxyethyl)-AMP => AMP. N6-(1,2-Dicarboxyethyl)-AMP <=> Fumarate + AMP (R01083, EC 4.3.2.2). Catalysed by adenylosuccinate lyase: purB.
3) AMP <=> ADP. Reaction R00127 or R00333.
4) ADP <=> ATP. ATP + NDP <=> ADP + Nucleoside triphosphate (R00331, EC 2.7.4.6). Catalysed by nucleoside-diphosphate kinase: GBQ70_00395.

## Guanine ribonucleotide biosynthesis, IMP => GDP,GTP (module M00050, partly present)
1) IMP => Xanthosine 5'-phosphate. IMP + NAD+ + H2O <=> Xanthosine 5'-phosphate + NADH + H+ (R01130, EC 1.1.1.205). Catalysed by IMP dehydrogenase: guaB (GBQ70_14930).
2) Xanthosine 5'-phosphate => GMP. ATP + Xanthosine 5'-phosphate + Ammonia <=> AMP + Diphosphate + GMP (R01230, EC 6.3.5.2). Catalysed by GMP synthase (glutamine-hydrolysing): guaA (GBQ70_10125). Alternatively: ATP + Xanthosine 5'-phosphate + L-Glutamine + H2O <=> AMP + Diphosphate + GMP + L-Glutamate (R01231, EC 6.3.5.2). Catalysed by GMP synthase (glutamine-hydrolysing): guaA.
3) GMP <=> GDP. Reaction R00332.
4) GDP <=> GTP. ATP + GDP <=> ADP + GTP (R00330, EC 2.7.4.6). Catalysed by nucleoside-diphosphate kinase: GBQ70_00395.

## Further reactions
- IMP => Inosine. IMP + H2O <=> Inosine + Orthophosphate (R01126, EC 3.1.3.5). Catalysed by 5'/3'-nucleotidase: surE (GBQ70_14915).
- AMP => Adenosine. AMP + H2O <=> Adenosine + Orthophosphate (R00183, EC 3.1.3.5). Catalysed by 5'/3'-nucleotidase: surE.
- GMP => Guanosine. GMP + H2O <=> Guanosine + Orthophosphate (R01227, EC 3.1.3.5). Catalysed by 5'/3'-nucleotidase: surE.
- D-Ribose 5-phosphate => 5-Phospho-alpha-D-ribose 1-diphosphate. ATP + D-Ribose 5-phosphate <=> AMP + 5-Phospho-alpha-D-ribose 1-diphosphate (R01049, EC 2.7.6.1). Catalysed by ribose-phosphate pyrophosphokinase: prs (GBQ70_07715).
- dAMP <=> Deoxyadenosine. dAMP + H2O <=> Deoxyadenosine + Orthophosphate (R02088, EC 3.1.3.5). Catalysed by 5'/3'-nucleotidase: surE.
- Xanthosine 5'-phosphate => Xanthosine. Xanthosine 5'-phosphate + H2O <=> Xanthosine + Orthophosphate (R02719, EC 3.1.3.5). Catalysed by 5'/3'-nucleotidase: surE.
- ATP => 3',5'-Cyclic AMP. ATP <=> 3',5'-Cyclic AMP + Diphosphate (R00089, EC 4.6.1.1). Catalysed by adenylate cyclase, class 2: cyaB (GBQ70_14675).
- dGMP <=> Deoxyguanosine. dGMP + H2O <=> Deoxyguanosine + Orthophosphate (R01968, EC 3.1.3.5). Catalysed by 5'/3'-nucleotidase: surE.
- N6-Succino-2-amino-2'-deoxyadenylate => dZMP. N6-Succino-2-amino-2'-deoxyadenylate <=> dZMP + Fumarate (R12851, EC 4.3.2.2). Catalysed by adenylosuccinate lyase: purB.
- dZDP => dZTP. dZDP + ATP <=> dZTP + ADP (R12853, EC 2.7.4.6). Catalysed by nucleoside-diphosphate kinase: GBQ70_00395.
- GTP => 3',5'-Cyclic GMP. GTP <=> 3',5'-Cyclic GMP + Diphosphate (R00434, EC 4.6.1.1). Catalysed by adenylate cyclase, class 2: cyaB.
- IDP <=> ITP. ATP + IDP <=> ADP + ITP (R00722, EC 2.7.4.6). Catalysed by nucleoside-diphosphate kinase: GBQ70_00395.
- alpha-D-Ribose 1-phosphate <=> D-Ribose 5-phosphate (R01057, EC 5.4.2.2, 5.4.2.7). Catalysed by phosphomannomutase / phosphoglucomutase: glmM (GBQ70_07435); phosphopentomutase: GBQ70_01005.
- dIDP <=> dITP. ATP + dIDP <=> ADP + dITP (R03530, EC 2.7.4.6). Catalysed by nucleoside-diphosphate kinase: GBQ70_00395.
- 3'-AMP => Adenosine. 3'-AMP + H2O <=> Adenosine + Orthophosphate (R01562, EC 3.1.3.6). Catalysed by 5'/3'-nucleotidase: surE.
- Guanosine 3'-phosphate => Guanosine. Guanosine 3'-phosphate + H2O <=> Guanosine + Orthophosphate (R02148, EC 3.1.3.6). Catalysed by 5'/3'-nucleotidase: surE.

## Modules complete in this genome
- De novo purine biosynthesis, PRPP + glutamine => IMP (M00048)
- Adenine ribonucleotide biosynthesis, IMP => ADP,ATP (M00049)
- Deoxyribonucleotide biosynthesis, ADP/GDP/CDP/UDP => dATP/dGTP/dCTP/dUTP (M00053)
- PRPP biosynthesis, ribose-5P => PRPP (M00005)
- Pentose bisphosphate pathway (nucleoside degradation), archaea, nucleoside/NMP => 3-PGA/glycerone phosphate (M00968)
